A KEGG organism pathway
Organism: Escherichia coli UMNK88 (ETEC, porcine) (Prokaryotes > Bacteria > Enterobacteria > Escherichia)
The steps and any description are KEGG's general ones. This genome's genes are matched to them by orthology.

Reaction sequence 1:
1) Acetyl-[acyl-carrier protein] + Malonyl-[acyl-carrier protein] => Acetoacetyl-[acp]. Acetyl-[acyl-carrier protein] + Malonyl-[acyl-carrier protein] <=> Acetoacetyl-[acp] + CO2 + Acyl-carrier protein (R04355, EC 2.3.1.179, 2.3.1.41). Catalysed by 3-oxoacyl-[acyl-carrier-protein] synthase I: UMNK88_2876; 3-oxoacyl-[acyl-carrier-protein] synthase II: fabF (UMNK88_1365).
2) Acetoacetyl-[acp] <=> (3R)-3-Hydroxybutanoyl-[acyl-carrier protein]. (3R)-3-Hydroxybutanoyl-[acyl-carrier protein] + NADP+ <=> Acetoacetyl-[acp] + NADPH + H+ (R04533, EC 1.1.1.100). Catalysed by 3-oxoacyl-[acyl-carrier protein] reductase: fabG (UMNK88_1363).
3) (3R)-3-Hydroxybutanoyl-[acyl-carrier protein] <=> But-2-enoyl-[acyl-carrier protein]. (3R)-3-Hydroxybutanoyl-[acyl-carrier protein] <=> But-2-enoyl-[acyl-carrier protein] + H2O (R04428, EC 4.2.1.59). Catalysed by 3-hydroxyacyl-[acyl-carrier protein] dehydratase / trans-2-decenoyl-[acyl-carrier protein] isomerase: fabA (UMNK88_1108); 3-hydroxyacyl-[acyl-carrier-protein] dehydratase: fabZ (UMNK88_185).
4) But-2-enoyl-[acyl-carrier protein] <=> Butyryl-[acp]. Butyryl-[acp] + NAD+ <=> But-2-enoyl-[acyl-carrier protein] + NADH + H+ (R04429, EC 1.3.1.9). Catalysed by enoyl-[acyl-carrier protein] reductase I: UMNK88_1621. Alternatively: Butyryl-[acp] + NADP+ <=> But-2-enoyl-[acyl-carrier protein] + NADPH + H+ (R04430, EC 1.3.1.10). Catalysed by enoyl-[acyl-carrier protein] reductase I: UMNK88_1621.
5) Butyryl-[acp] + Malonyl-[acyl-carrier protein] => 3-Oxohexanoyl-[acp]. Butyryl-[acp] + Malonyl-[acyl-carrier protein] <=> 3-Oxohexanoyl-[acp] + CO2 + Acyl-carrier protein (R04952, EC 2.3.1.179, 2.3.1.41). Catalysed by 3-oxoacyl-[acyl-carrier-protein] synthase I: UMNK88_2876; 3-oxoacyl-[acyl-carrier-protein] synthase II: fabF.
6) 3-Oxohexanoyl-[acp] <=> (3R)-3-Hydroxyhexanoyl-[acyl-carrier protein]. (3R)-3-Hydroxyhexanoyl-[acyl-carrier protein] + NADP+ <=> 3-Oxohexanoyl-[acp] + NADPH + H+ (R04953, EC 1.1.1.100). Catalysed by 3-oxoacyl-[acyl-carrier protein] reductase: fabG.
7) (3R)-3-Hydroxyhexanoyl-[acyl-carrier protein] <=> trans-Hex-2-enoyl-[acp]. (3R)-3-Hydroxyhexanoyl-[acyl-carrier protein] <=> trans-Hex-2-enoyl-[acp] + H2O (R04954, EC 4.2.1.59). Catalysed by 3-hydroxyacyl-[acyl-carrier protein] dehydratase / trans-2-decenoyl-[acyl-carrier protein] isomerase: fabA; 3-hydroxyacyl-[acyl-carrier-protein] dehydratase: fabZ.
8) trans-Hex-2-enoyl-[acp] <=> Hexanoyl-[acp]. Hexanoyl-[acp] + NAD+ <=> trans-Hex-2-enoyl-[acp] + NADH + H+ (R04955, EC 1.3.1.9). Catalysed by enoyl-[acyl-carrier protein] reductase I: UMNK88_1621. Alternatively: Hexanoyl-[acp] + NADP+ <=> trans-Hex-2-enoyl-[acp] + NADPH + H+ (R04956, EC 1.3.1.10). Catalysed by enoyl-[acyl-carrier protein] reductase I: UMNK88_1621.
9) Hexanoyl-[acp] + Malonyl-[acyl-carrier protein] => 3-Oxooctanoyl-[acp]. Hexanoyl-[acp] + Malonyl-[acyl-carrier protein] <=> 3-Oxooctanoyl-[acp] + CO2 + Acyl-carrier protein (R04957, EC 2.3.1.179, 2.3.1.41). Catalysed by 3-oxoacyl-[acyl-carrier-protein] synthase I: UMNK88_2876; 3-oxoacyl-[acyl-carrier-protein] synthase II: fabF.
10) 3-Oxooctanoyl-[acp] <=> (3R)-3-Hydroxyoctanoyl-[acyl-carrier protein]. (3R)-3-Hydroxyoctanoyl-[acyl-carrier protein] + NADP+ <=> 3-Oxooctanoyl-[acp] + NADPH + H+ (R04536, EC 1.1.1.100). Catalysed by 3-oxoacyl-[acyl-carrier protein] reductase: fabG.
11) (3R)-3-Hydroxyoctanoyl-[acyl-carrier protein] <=> trans-Oct-2-enoyl-[acp]. (3R)-3-Hydroxyoctanoyl-[acyl-carrier protein] <=> trans-Oct-2-enoyl-[acp] + H2O (R04537, EC 4.2.1.59). Catalysed by 3-hydroxyacyl-[acyl-carrier protein] dehydratase / trans-2-decenoyl-[acyl-carrier protein] isomerase: fabA; 3-hydroxyacyl-[acyl-carrier-protein] dehydratase: fabZ.
12) trans-Oct-2-enoyl-[acp] <=> Octanoyl-[acp]. Octanoyl-[acp] + NAD+ <=> trans-Oct-2-enoyl-[acp] + NADH + H+ (R04958, EC 1.3.1.9). Catalysed by enoyl-[acyl-carrier protein] reductase I: UMNK88_1621. Alternatively: Octanoyl-[acp] + NADP+ <=> trans-Oct-2-enoyl-[acp] + NADPH + H+ (R04959, EC 1.3.1.10). Catalysed by enoyl-[acyl-carrier protein] reductase I: UMNK88_1621.
13) Octanoyl-[acp] + Malonyl-[acyl-carrier protein] => 3-Oxodecanoyl-[acp]. Octanoyl-[acp] + Malonyl-[acyl-carrier protein] <=> 3-Oxodecanoyl-[acp] + CO2 + Acyl-carrier protein (R04960, EC 2.3.1.179, 2.3.1.41). Catalysed by 3-oxoacyl-[acyl-carrier-protein] synthase I: UMNK88_2876; 3-oxoacyl-[acyl-carrier-protein] synthase II: fabF.
14) 3-Oxodecanoyl-[acp] <=> (3R)-3-Hydroxydecanoyl-[acyl-carrier protein]. (3R)-3-Hydroxydecanoyl-[acyl-carrier protein] + NADP+ <=> 3-Oxodecanoyl-[acp] + NADPH (R04534, EC 1.1.1.100). Catalysed by 3-oxoacyl-[acyl-carrier protein] reductase: fabG.
15) (3R)-3-Hydroxydecanoyl-[acyl-carrier protein] <=> trans-Dec-2-enoyl-[acp]. (3R)-3-Hydroxydecanoyl-[acyl-carrier protein] <=> trans-Dec-2-enoyl-[acp] + H2O (R04535, EC 4.2.1.59). Catalysed by 3-hydroxyacyl-[acyl-carrier protein] dehydratase / trans-2-decenoyl-[acyl-carrier protein] isomerase: fabA; 3-hydroxyacyl-[acyl-carrier-protein] dehydratase: fabZ.
16) trans-Dec-2-enoyl-[acp] <=> Decanoyl-[acp]. Decanoyl-[acp] + NAD+ <=> trans-Dec-2-enoyl-[acp] + NADH + H+ (R04961, EC 1.3.1.9). Catalysed by enoyl-[acyl-carrier protein] reductase I: UMNK88_1621. Alternatively: Decanoyl-[acp] + NADP+ <=> trans-Dec-2-enoyl-[acp] + NADPH + H+ (R04962, EC 1.3.1.10). Catalysed by enoyl-[acyl-carrier protein] reductase I: UMNK88_1621.
17) Decanoyl-[acp] + Malonyl-[acyl-carrier protein] => 3-Oxododecanoyl-[acp]. Decanoyl-[acp] + Malonyl-[acyl-carrier protein] <=> 3-Oxododecanoyl-[acp] + CO2 + Acyl-carrier protein (R04963, EC 2.3.1.179, 2.3.1.41). Catalysed by 3-oxoacyl-[acyl-carrier-protein] synthase I: UMNK88_2876; 3-oxoacyl-[acyl-carrier-protein] synthase II: fabF.
18) 3-Oxododecanoyl-[acp] <=> (3R)-3-Hydroxydodecanoyl-[acyl-carrier protein]. (3R)-3-Hydroxydodecanoyl-[acyl-carrier protein] + NADP+ <=> 3-Oxododecanoyl-[acp] + NADPH + H+ (R04964, EC 1.1.1.100). Catalysed by 3-oxoacyl-[acyl-carrier protein] reductase: fabG.
19) (3R)-3-Hydroxydodecanoyl-[acyl-carrier protein] <=> trans-Dodec-2-enoyl-[acp]. (3R)-3-Hydroxydodecanoyl-[acyl-carrier protein] <=> trans-Dodec-2-enoyl-[acp] + H2O (R04965, EC 4.2.1.59). Catalysed by 3-hydroxyacyl-[acyl-carrier protein] dehydratase / trans-2-decenoyl-[acyl-carrier protein] isomerase: fabA; 3-hydroxyacyl-[acyl-carrier-protein] dehydratase: fabZ.
20) trans-Dodec-2-enoyl-[acp] <=> Dodecanoyl-[acyl-carrier protein]. Dodecanoyl-[acyl-carrier protein] + NAD+ <=> trans-Dodec-2-enoyl-[acp] + NADH + H+ (R04724, EC 1.3.1.9). Catalysed by enoyl-[acyl-carrier protein] reductase I: UMNK88_1621. Alternatively: Dodecanoyl-[acyl-carrier protein] + NADP+ <=> trans-Dodec-2-enoyl-[acp] + NADPH + H+ (R04725, EC 1.3.1.10). Catalysed by enoyl-[acyl-carrier protein] reductase I: UMNK88_1621.
21) Dodecanoyl-[acyl-carrier protein] + Malonyl-[acyl-carrier protein] => 3-Oxotetradecanoyl-[acp]. Dodecanoyl-[acyl-carrier protein] + Malonyl-[acyl-carrier protein] <=> 3-Oxotetradecanoyl-[acp] + CO2 + Acyl-carrier protein (R04726, EC 2.3.1.179, 2.3.1.41). Catalysed by 3-oxoacyl-[acyl-carrier-protein] synthase I: UMNK88_2876; 3-oxoacyl-[acyl-carrier-protein] synthase II: fabF.
22) 3-Oxotetradecanoyl-[acp] <=> (3R)-3-Hydroxytetradecanoyl-[acyl-carrier protein]. (3R)-3-Hydroxytetradecanoyl-[acyl-carrier protein] + NADP+ <=> 3-Oxotetradecanoyl-[acp] + NADPH + H+ (R04566, EC 1.1.1.100). Catalysed by 3-oxoacyl-[acyl-carrier protein] reductase: fabG.
23) (3R)-3-Hydroxytetradecanoyl-[acyl-carrier protein] <=> trans-Tetradec-2-enoyl-[acp]. (3R)-3-Hydroxytetradecanoyl-[acyl-carrier protein] <=> trans-Tetradec-2-enoyl-[acp] + H2O (R04568, EC 4.2.1.59). Catalysed by 3-hydroxyacyl-[acyl-carrier protein] dehydratase / trans-2-decenoyl-[acyl-carrier protein] isomerase: fabA; 3-hydroxyacyl-[acyl-carrier-protein] dehydratase: fabZ.
24) trans-Tetradec-2-enoyl-[acp] <=> Tetradecanoyl-[acp]. Tetradecanoyl-[acp] + NAD+ <=> trans-Tetradec-2-enoyl-[acp] + NADH + H+ (R04966, EC 1.3.1.9). Catalysed by enoyl-[acyl-carrier protein] reductase I: UMNK88_1621. Alternatively: Tetradecanoyl-[acp] + NADP+ <=> trans-Tetradec-2-enoyl-[acp] + NADPH + H+ (R04967, EC 1.3.1.10). Catalysed by enoyl-[acyl-carrier protein] reductase I: UMNK88_1621.
25) Tetradecanoyl-[acp] + Malonyl-[acyl-carrier protein] => 3-Oxohexadecanoyl-[acp]. Tetradecanoyl-[acp] + Malonyl-[acyl-carrier protein] <=> 3-Oxohexadecanoyl-[acp] + CO2 + Acyl-carrier protein (R04968, EC 2.3.1.179, 2.3.1.41). Catalysed by 3-oxoacyl-[acyl-carrier-protein] synthase I: UMNK88_2876; 3-oxoacyl-[acyl-carrier-protein] synthase II: fabF.
26) 3-Oxohexadecanoyl-[acp] <=> (3R)-3-Hydroxypalmitoyl-[acyl-carrier protein]. (3R)-3-Hydroxypalmitoyl-[acyl-carrier protein] + NADP+ <=> 3-Oxohexadecanoyl-[acp] + NADPH + H+ (R04543, EC 1.1.1.100). Catalysed by 3-oxoacyl-[acyl-carrier protein] reductase: fabG.
27) (3R)-3-Hydroxypalmitoyl-[acyl-carrier protein] <=> trans-Hexadec-2-enoyl-[acp]. (3R)-3-Hydroxypalmitoyl-[acyl-carrier protein] <=> trans-Hexadec-2-enoyl-[acp] + H2O (R04544, EC 4.2.1.59). Catalysed by 3-hydroxyacyl-[acyl-carrier protein] dehydratase / trans-2-decenoyl-[acyl-carrier protein] isomerase: fabA; 3-hydroxyacyl-[acyl-carrier-protein] dehydratase: fabZ.
28) trans-Hexadec-2-enoyl-[acp] <=> Hexadecanoyl-[acp]. Hexadecanoyl-[acp] + NAD+ <=> trans-Hexadec-2-enoyl-[acp] + NADH + H+ (R04969, EC 1.3.1.9). Catalysed by enoyl-[acyl-carrier protein] reductase I: UMNK88_1621. Alternatively: Hexadecanoyl-[acp] + NADP+ <=> trans-Hexadec-2-enoyl-[acp] + NADPH + H+ (R04970, EC 1.3.1.10). Catalysed by enoyl-[acyl-carrier protein] reductase I: UMNK88_1621.

Reaction sequence 2 (genes listed for only part of it):
1) Acetyl-CoA <=> Malonyl-CoA. ATP + Acetyl-CoA + HCO3- <=> ADP + Orthophosphate + Malonyl-CoA (R00742, EC 6.4.1.2). Catalysed by acetyl-CoA carboxylase, biotin carboxylase subunit: accC (UMNK88_4016); acetyl-CoA carboxylase carboxyl transferase subunit alpha: accA (UMNK88_190); acetyl-CoA carboxylase carboxyl transferase subunit beta: accD (UMNK88_2867); acetyl-CoA carboxylase biotin carboxyl carrier protein: accB (UMNK88_4015).
2) Malonyl-CoA => Malonyl-[acyl-carrier protein]. Malonyl-CoA + Acyl-carrier protein <=> CoA + Malonyl-[acyl-carrier protein] (R01626, EC 2.3.1.39). Catalysed by [acyl-carrier-protein] S-malonyltransferase: fabD (UMNK88_1362).
3) From the substrate of step 1: Acetyl-CoA => Acetyl-[acyl-carrier protein]. Reaction R01624. No gene is listed for this step.
4) Acetyl-[acyl-carrier protein] + Malonyl-[acyl-carrier protein] => Acetoacetyl-[acp]. Reaction R04355 (UMNK88_2876, fabF), as in step 1 of reaction sequence 1.
  Alternative to steps 3-4: Acetyl-CoA + Malonyl-[acyl-carrier protein] => Acetoacetyl-[acp]. Acetyl-CoA + Malonyl-[acyl-carrier protein] <=> Acetoacetyl-[acp] + CoA + CO2 (R10707, EC 2.3.1.180). Catalysed by 3-oxoacyl-[acyl-carrier-protein] synthase III: fabH (UMNK88_1361).

Further reactions:
  Hexadecanoic acid => Palmitoyl-CoA. ATP + Hexadecanoic acid + CoA <=> AMP + Palmitoyl-CoA + Diphosphate (R01280, EC 6.2.1.3). Catalysed by long-chain-fatty-acid---CoA ligase: UMNK88_2275.
  Acyl-[acyl-carrier protein] + Malonyl-[acyl-carrier protein] => 3-Oxoacyl-[acyl-carrier protein]. Acyl-[acyl-carrier protein] + Malonyl-[acyl-carrier protein] <=> 3-Oxoacyl-[acyl-carrier protein] + CO2 + Acyl-carrier protein (R02768, EC 2.3.1.179, 2.3.1.41). Catalysed by 3-oxoacyl-[acyl-carrier-protein] synthase I: UMNK88_2876; 3-oxoacyl-[acyl-carrier-protein] synthase II: fabF.
  3-Oxoacyl-[acyl-carrier protein] <=> (3R)-3-Hydroxyacyl-[acyl-carrier protein]. (3R)-3-Hydroxyacyl-[acyl-carrier protein] + NADP+ <=> 3-Oxoacyl-[acyl-carrier protein] + NADPH + H+ (R02767, EC 1.1.1.100). Catalysed by 3-oxoacyl-[acyl-carrier protein] reductase: fabG.
  (3R)-3-Hydroxyacyl-[acyl-carrier protein] <=> trans-2,3-Dehydroacyl-[acyl-carrier protein]. (3R)-3-Hydroxyacyl-[acyl-carrier protein] <=> trans-2,3-Dehydroacyl-[acyl-carrier protein] + H2O (R10208, EC 4.2.1.59). Catalysed by 3-hydroxyacyl-[acyl-carrier protein] dehydratase / trans-2-decenoyl-[acyl-carrier protein] isomerase: fabA; 3-hydroxyacyl-[acyl-carrier-protein] dehydratase: fabZ.
  trans-2,3-Dehydroacyl-[acyl-carrier protein] <=> Acyl-[acyl-carrier protein]. Acyl-[acyl-carrier protein] + NAD+ <=> trans-2,3-Dehydroacyl-[acyl-carrier protein] + NADH + H+ (R01403, EC 1.3.1.9). Catalysed by enoyl-[acyl-carrier protein] reductase I: UMNK88_1621.
  trans-2,3-Dehydroacyl-[acyl-carrier protein] <=> Acyl-[acyl-carrier protein]. Acyl-[acyl-carrier protein] + NADP+ <=> trans-2,3-Dehydroacyl-[acyl-carrier protein] + NADPH + H+ (R01404, EC 1.3.1.10). Catalysed by enoyl-[acyl-carrier protein] reductase I: UMNK88_1621.
  Hexadecanoyl-[acp] + Malonyl-[acyl-carrier protein] => 3-Oxostearoyl-[acp]. Hexadecanoyl-[acp] + Malonyl-[acyl-carrier protein] <=> 3-Oxostearoyl-[acp] + Acyl-carrier protein + CO2 (R07762, EC 2.3.1.179, 2.3.1.41). Catalysed by 3-oxoacyl-[acyl-carrier-protein] synthase I: UMNK88_2876; 3-oxoacyl-[acyl-carrier-protein] synthase II: fabF.
  3-Oxostearoyl-[acp] <=> (3R)-3-Hydroxyoctadecanoyl-[acyl-carrier protein]. 3-Oxostearoyl-[acp] + NADPH + H+ <=> (3R)-3-Hydroxyoctadecanoyl-[acyl-carrier protein] + NADP+ (R07763, EC 1.1.1.100). Catalysed by 3-oxoacyl-[acyl-carrier protein] reductase: fabG.
  (3R)-3-Hydroxyoctadecanoyl-[acyl-carrier protein] <=> (2E)-Octadecenoyl-[acp]. (3R)-3-Hydroxyoctadecanoyl-[acyl-carrier protein] <=> (2E)-Octadecenoyl-[acp] + H2O (R07764, EC 2.3.1.-, 4.2.1.-). Catalysed by 3-hydroxyacyl-[acyl-carrier-protein] dehydratase: fabZ.
  (2E)-Octadecenoyl-[acp] <=> Octadecanoyl-[acyl-carrier protein]. (2E)-Octadecenoyl-[acp] + NADH + H+ <=> Octadecanoyl-[acyl-carrier protein] + NAD+ (R07765, EC 1.3.1.9). Catalysed by enoyl-[acyl-carrier protein] reductase I: UMNK88_1621.
  trans-Dec-2-enoyl-[acp] <=> cis-Dec-3-enoyl-[acp] (R07639, EC 5.3.3.14). Catalysed by 3-hydroxyacyl-[acyl-carrier protein] dehydratase / trans-2-decenoyl-[acyl-carrier protein] isomerase: fabA.
  Long-chain fatty acid => Long-chain acyl-CoA. ATP + Long-chain fatty acid + CoA <=> AMP + Diphosphate + Long-chain acyl-CoA (R00390, EC 6.2.1.3). Catalysed by long-chain-fatty-acid---CoA ligase: UMNK88_2275.

Compounds on the reference map, across all species:
Acetyl-CoA; Malonyl-CoA; Palmitoyl-CoA; Acyl-[acyl-carrier protein]; Acyl-carrier protein; Hexadecanoic acid; Malonate; Long-chain fatty acid; 3-Oxoacyl-[acyl-carrier protein]; trans-2,3-Dehydroacyl-[acyl-carrier protein]; (9Z)-Octadecenoic acid; Oleoyl-[acyl-carrier protein]; Malonyl-[acyl-carrier protein]; (3R)-3-Hydroxyacyl-[acyl-carrier protein]; Octadecanoic acid; Decanoic acid; Dodecanoic acid; Long-chain acyl-CoA; Acetyl-[acyl-carrier protein]; Octadecanoyl-[acyl-carrier protein]; cis-Dec-3-enoyl-[acp]; But-2-enoyl-[acyl-carrier protein]; (3R)-3-Hydroxybutanoyl-[acyl-carrier protein]; (3R)-3-Hydroxydecanoyl-[acyl-carrier protein]; (3R)-3-Hydroxyoctanoyl-[acyl-carrier protein]; (3R)-3-Hydroxypalmitoyl-[acyl-carrier protein]; (3R)-3-Hydroxytetradecanoyl-[acyl-carrier protein]; Dodecanoyl-[acyl-carrier protein]; Acetoacetyl-[acp]; Butyryl-[acp]; 3-Oxohexanoyl-[acp]; (3R)-3-Hydroxyhexanoyl-[acyl-carrier protein]; trans-Hex-2-enoyl-[acp]; Hexanoyl-[acp]; 3-Oxooctanoyl-[acp]; trans-Oct-2-enoyl-[acp]; Octanoyl-[acp]; 3-Oxodecanoyl-[acp]; trans-Dec-2-enoyl-[acp]; Decanoyl-[acp]; 3-Oxododecanoyl-[acp]; (3R)-3-Hydroxydodecanoyl-[acyl-carrier protein]; trans-Dodec-2-enoyl-[acp]; 3-Oxotetradecanoyl-[acp]; trans-Tetradec-2-enoyl-[acp]; Tetradecanoyl-[acp]; 3-Oxohexadecanoyl-[acp]; trans-Hexadec-2-enoyl-[acp]; Hexadecanoyl-[acp]; Octanoic acid; Tetradecanoic acid; (9Z)-Hexadecenoic acid; 3-Oxostearoyl-[acp]; (3R)-3-Hydroxyoctadecanoyl-[acyl-carrier protein]; (2E)-Octadecenoyl-[acp]; Hexadecenoyl-[acyl-carrier protein]; Long-chain acyl-[acyl-carrier protein]; n-7 Unsaturated acyl-[acyl-carrier protein]

The pathway described above: Fatty acid biosynthesis - Escherichia coli UMNK88 (ETEC, porcine)
KEGG pathway eun00061
Class: Metabolism > Lipid metabolism

Modules complete in this genome:
  beta-Oxidation, acyl-CoA synthesis (M00086)
  Fatty acid biosynthesis, initiation (M00082)
  Fatty acid biosynthesis, elongation (M00083)

Related pathways:
  Citrate cycle (TCA cycle); Fatty acid degradation; Mycolic acid biosynthesis; beta-Alanine metabolism; Glycerolipid metabolism; Glycerophospholipid metabolism; Pyruvate metabolism; Lipoic acid metabolism
